Pyrimidine catabolism in Lactobacillus sakei subsp sakei 23K
Subsystem of AGORA2 Lactobacillus sakei subsp sakei 23K, a genome-scale metabolic model of Lactobacillus sakei subsp sakei 23K, version 2.01. It holds 6 reactions and 5 genes.
Reactions are grouped by the subsystem they have in other AGORA2 strains.

1. Cytosine Deaminase, EC 3.5.4.1
   cytosine + Water + proton → Ammonium + uracil  (cytoplasm)
   Genes: 314315.21.peg.1185 or 314315.21.peg.1186

2. Pyrimidine-Nucleoside Phosphorylase (Uracil), EC 2.4.2.2, 2.4.2.3
   hydrogenphosphate + Uridine ⇌ alpha-D-Ribose 1-phosphate + uracil  (cytoplasm)
   Genes: 314315.21.peg.782

3. pyrimidine nucleoside phosphorylase cytosine, EC 2.4.2.2
   cytosine + alpha-D-Ribose 1-phosphate ⇌ Cytidine + hydrogenphosphate  (cytoplasm)
   Genes: 314315.21.peg.782

4. dCMP deaminase irreversible
   dCMP + Water + proton → dUMP + Ammonium  (cytoplasm)
   Genes: 314315.21.peg.1044

5. DUTP Diphosphatase, EC 3.6.1.-, 3.6.1.23, 3.6.1.9
   dUTP + Water → dUMP + proton + Diphosphate  (cytoplasm)
   Genes: 314315.21.peg.1655

6. 5-Methylcytosine aminohydrolase, EC 3.5.4.1
   5-Methylcytosine + Water + proton → Ammonium + Thymine  (cytoplasm)
   Genes: 314315.21.peg.1185 or 314315.21.peg.1186

Genes: 314315.21.peg.1185, 314315.21.peg.1186, 314315.21.peg.1044, 314315.21.peg.1655, 314315.21.peg.782